Glycolysis / Gluconeogenesis in an organism or community that the file does not name
Subsystem of bin7.fa_assembly.RAST.mdl (vicru93/Community-scale-metabolic-modelling-in-AD), a genome-scale metabolic model of an organism or community that the file does not name. It holds 13 reactions and 26 genes.
The model file names no subsystems; reactions are grouped by the subsystem or pathway that their identifiers have in BiGG, VMH, KEGG or MetaCyc, so a group may be only a fragment of its pathway.

1. D-Glyceraldehyde-3-phosphate:NAD+ oxidoreductase(phosphorylating), EC 1.2.1.12, 1.2.1.59
   NAD + Phosphate + Glyceraldehyde3-phosphate ⇌ NADH + H+ + 1,3-Bisphospho-D-glycerate  (cytosol)
   Genes: bin7.fa_assembly.RAST.CDS.1363_mRNA and bin7.fa_assembly.RAST.CDS.1363

2. ATP:3-phospho-D-glycerate 1-phosphotransferase, EC 2.7.2.3
   ATP + 3-Phosphoglycerate ⇌ ADP + 1,3-Bisphospho-D-glycerate  (cytosol)
   Genes: bin7.fa_assembly.RAST.CDS.1362_mRNA and bin7.fa_assembly.RAST.CDS.1362

3. 3-Phospho-D-glyceroyl phosphate phosphohydrolase, EC 3.6.1.7
   H2O + 1,3-Bisphospho-D-glycerate → Phosphate + H+ + 3-Phosphoglycerate  (cytosol)
   Genes: bin7.fa_assembly.RAST.CDS.1748_mRNA and bin7.fa_assembly.RAST.CDS.1748

4. 2-Phospho-D-glycerate 2,3-phosphomutase, EC 5.4.2.12, 5.4.2.1, 5.4.2.11
   2-Phospho-D-glycerate ⇌ 3-Phosphoglycerate  (cytosol)
   Genes: (bin7.fa_assembly.RAST.CDS.386 and bin7.fa_assembly.RAST.CDS.386_mRNA) or bin7.fa_assembly.RAST.CDS.386

5. glycogen synthase (ADPGlc), EC 2.4.1.21
   ADPglucose + glycogen(n-1) ⇌ ADP + Glycogen  (cytosol)
   Genes: bin7.fa_assembly.RAST.CDS.1095_mRNA and bin7.fa_assembly.RAST.CDS.1095

6. D-glucose-6-phosphate aldose-ketose-isomerase, EC 5.3.1.9
   D-glucose-6-phosphate ⇌ D-fructose-6-phosphate  (cytosol)
   Genes: bin7.fa_assembly.RAST.CDS.1919_mRNA and bin7.fa_assembly.RAST.CDS.1919

7. pyruvate:ferredoxin 2-oxidoreductase (CoA-acetylating), EC 1.2.7.1, 1.2.7.-
   CoA + Pyruvate + 2 Oxidizedferredoxin → CO2 + Acetyl-CoA + H+ + 2 Reducedferredoxin  (cytosol)
   Genes: (bin7.fa_assembly.RAST.CDS.2686_mRNA and bin7.fa_assembly.RAST.CDS.2686) or bin7.fa_assembly.RAST.CDS.2394 or bin7.fa_assembly.RAST.CDS.1464 or bin7.fa_assembly.RAST.CDS.2394

8. Acetate:CoA ligase (ADP-forming), EC 6.2.1.13
   ADP + Phosphate + Acetyl-CoA → ATP + CoA + Acetate  (cytosol)
   Genes: bin7.fa_assembly.RAST.CDS.1379 and bin7.fa_assembly.RAST.CDS.1379_mRNA

9. Acetate:CoA ligase (AMP-forming), EC 6.2.1.1
   ATP + CoA + Acetate → PPi + AMP + Acetyl-CoA + H+  (cytosol)
   Genes: bin7.fa_assembly.RAST.CDS.287 or (bin7.fa_assembly.RAST.CDS.1572 and bin7.fa_assembly.RAST.CDS.1572_mRNA)

10. D-glyceraldehyde-3-phosphate aldose-ketose-isomerase, EC 5.3.1.1
   Glyceraldehyde3-phosphate → Glycerone-phosphate  (cytosol)

11. rxn00544, EC 4.1.1.1
   2-Hydroxyethyl-ThPP → TPP + Acetaldehyde  (cytosol)
   Genes: bin7.fa_assembly.RAST.CDS.408

12. pyruvate:thiamin diphosphate acetaldehydetransferase (decarboxylating), EC 1.2.4.1, 4.1.1.1, 2.2.1.6
   Pyruvate + TPP + H+ → CO2 + 2-Hydroxyethyl-ThPP  (cytosol)
   Genes: bin7.fa_assembly.RAST.CDS.408 or (bin7.fa_assembly.RAST.CDS.524 and bin7.fa_assembly.RAST.CDS.524_mRNA)

13. Acetaldehyde:NAD+ oxidoreductase, EC 1.2.1.5, 1.2.1.3
   H2O + NAD + Acetaldehyde → NADH + Acetate + 2 H+  (cytosol)
   Genes: bin7.fa_assembly.RAST.CDS.261 and bin7.fa_assembly.RAST.CDS.261_mRNA